One subsystem of SRR9220099.asm1 (Gibbons-Lab/2021_microbiome_course_data), a genome-scale metabolic model of an organism or community that the file does not name: 3 reactions and 9 genes.
The model file names no subsystems; reactions are grouped by the subsystem or pathway that their identifiers have in BiGG, VMH, KEGG or MetaCyc, so a group may be only a fragment of its pathway.

reaction | equation | compartment | EC | gene rule | PMID
Potassium transport out via proton antiport | H+ [extracellular space] + Potassium [cytosol] → H+ [cytosol] + Potassium [extracellular space] | several | - | k141_176_99 | -
Nitrite transport, extracellular | Nitrite [cytosol] ⇌ Nitrite [extracellular space] | several | - | k141_176_132 or k141_205_30 or k141_36_60 or k141_48_87 | -
Cation Diffusion Facilitator (Cdf) Tcdb:2.A.4.2.3 | Zinc [extracellular space] → Zinc [cytosol] | several | - | k141_124_11 or k141_37_6 or k141_86_48 or k141_99_53 | -

Genes: k141_176_99, k141_176_132, k141_205_30, k141_36_60, k141_48_87, k141_124_11, k141_37_6, k141_86_48, k141_99_53

Subsystem: Channel-type facilitator